Cardiolipin Biosynthesis CL(22:5(7Z,10Z,13Z,16Z,19Z)/22:5(4Z,7Z,10Z,13Z,16Z)/18:2(9Z,12Z)/16:0) (SMP0341033)

Organism: Mus musculus
Category: Metabolite Pathway / Metabolic

Description
Cardiolipin (CL) is an important component of the inner mitochondrial membrane where it constitutes about 20% of the total lipid composition. It is essential for the optimal function of numerous enzymes that are involved in mitochondrial energy metabolism (Wikipedia). Cardiolipin biosynthesis occurs mainly in the mitochondria, but there also exists an alternative synthesis route for CDP-diacylglycerol that takes place in the endoplasmic reticulum. This second route may supplement this pathway. All membrane-localized enzymes are coloured dark green in the image. First, dihydroxyacetone phosphate (or glycerone phosphate) from glycolysis is used by the cytosolic enzyme glycerol-3-phosphate dehydrogenase [NAD(+)] to synthesize sn-glycerol 3-phosphate. Second, the mitochondrial outer membrane enzyme glycerol-3-phosphate acyltransferase esterifies an acyl-group to the sn-1 position of sn-glycerol 3-phosphate to form 1-acyl-sn-glycerol 3-phosphate (lysophosphatidic acid or LPA). Third, the enzyme 1-acyl-sn-glycerol-3-phosphate acyltransferase converts LPA into phosphatidic acid (PA or 1,2-diacyl-sn-glycerol 3-phosphate) by esterifying an acyl-group to the sn-2 position of the glycerol backbone. PA is then transferred to the inner mitochondrial membrane to continue cardiolipin synthesis. Fourth, magnesium-dependent phosphatidate cytidylyltransferase catalyzes the conversion of PA into CDP-diacylglycerol. Fifth, CDP-diacylglycerol--glycerol-3-phosphate 3-phosphatidyltransferase synthesizes phosphatidylglycerophosphate (PGP). Sixth, phosphatidylglycerophosphatase and protein-tyrosine phosphatase dephosphorylates PGP to form phosphatidylglycerol (PG). Last, cardiolipin synthase catalyzes the synthesis of cardiolipin by transferring a phosphatidyl group from a second CDP-diacylglycerol to PG. It requires a divalent metal cation cofactor.

References
PMID 3027100, PMID 3755721, PMID 3015943, PMID 1721057, PMID 16682971, PMID 16141072